One subsystem of blankName (saracardoso/Metabolic_Models), a genome-scale metabolic model of Homo sapiens: 15 reactions and 45 genes.

1. MAR04658, EC 2.1.2.5
   5-formiminotetrahydrofolate + glutamate -> H+ + N-formimino-L-glutamate + THF  (cytosol)
   Genes: FTCD
   Evidence: PMID 10773664, 13672973, 14697341, 15272307, 7050870, 9677387
   KEGG R02287; MetaNetX MNXR100281 Closed in the default model.

2. Formation of homocarnosine, EC 6.3.2.11
   4-aminobutyrate + ATP + histidine -> AMP + H+ + homocarnosine + PPi  (cytosol)
   Genes: CARNS1
   Evidence: PMID 448355, 487087
   KEGG R01991; MetaNetX MNXR105344

3. Hydrolysis of homocarnosine, EC 3.4.13.18, 3.4.13.20
   H2O + homocarnosine -> 4-aminobutyrate + histidine  (cytosol)
   Genes: CNDP2 or CNDP1
   Evidence: PMID 2334521, 4026801
   KEGG R01992; MetaNetX MNXR95133

4. MAR04428, EC 4.1.1.22, 4.1.1.28
   H+ + histidine -> CO2 + histamine  (cytosol)
   Genes: DDC or HDC
   Evidence: PMID 11513473, 6778871
   KEGG R01167; MetaNetX MNXR100581

5. MAR04429, EC 2.1.1.8
   histamine + SAM -> H+ + N-methylhistamine + SAH  (cytosol)
   Genes: HNMT
   Rhea 19302, 19301; KEGG R02155; MetaNetX MNXR104271

6. MAR04430, EC 1.4.3.4
   H2O + N-methylhistamine + O2 -> H+ + H2O2 + methylimidazole-acetaldehyde + NH3  (cytosol)
   Genes: AOC1 or MAOB or AOC3 or AOC2 or MAOA
   KEGG R04674; MetaNetX MNXR101554, MNXR109037

7. MAR04431, EC 1.2.1.5
   H2O + methylimidazole-acetaldehyde + NAD+ -> 2 H+ + methylimidazoleacetic acid + NADH  (cytosol)
   Genes: ALDH3B1 or ALDH3A1 or ALDH3B2 or ALDH1A3
   KEGG R04996; MetaNetX MNXR101326, MNXR109276

8. MAR08783, EC 1.4.3.6, 1.4.3.21, 1.4.3.22
   H2O + histamine + O2 -> H+ + H2O2 + imidazole-4-acetaldehyde + NH3  (cytosol)
   Genes: AOC1 or AOC3 or AOC2
   KEGG R02150; MetaNetX MNXR95850

9. MAR08784, EC 1.2.1.3
   H2O + imidazole-4-acetaldehyde + NAD+ -> 2 H+ + imidazole-4-acetate + NADH  (cytosol)
   Genes: ALDH3A2 or ALDH2 or ALDH1B1 or ALDH9A1 or ALDH7A1
   Rhea 31060, 31059; KEGG R04065; MetaNetX MNXR95745

10. MAR04437, EC 4.3.1.3
   histidine -> H+ + NH3 + urocanate  (cytosol)
   Genes: HAL
   Evidence: PMID 9432011
   Rhea 21233, 21232; KEGG R01168; MetaNetX MNXR100639

11. MAR04712, EC 4.2.1.49
   H2O + urocanate -> 4-imidazolone-5-propanoate  (cytosol)
   Genes: UROC1
   Evidence: PMID 14702039
   KEGG R02914; MetaNetX MNXR105150 Closed in the default model.

12. MAR04660, EC 3.5.2.7
   4-imidazolone-5-propanoate + H2O -> H+ + N-formimino-L-glutamate  (cytosol)
   Genes: AMDHD1
   Evidence: PMID 13739526, 13914653
   KEGG R02288; MetaNetX MNXR100896 Closed in the default model.

13. Formation of Methyl-Histidine, EC 2.1.1.-
   histidine + SAM <-> H+ + SAH + 3-Methylhistidine  (cytosol)
   Evidence: PMID 21962087

14. MAR05338, EC 2.3.1.199
   acetyl-CoA + S-[2-carboxy-1-(1H-imidazol-4-yl)ethyl]-L-cysteine -> CoA + H+ + N-acetyl-S-[2-carboxy-1-(1H-imidazol-4-yl)ethyl]-L-cysteine  (cytosol)
   Genes: ELOVL5 or ELOVL1 or ELOVL4 or ELOVL3 or ELOVL7 or ELOVL6 or ELOVL2
   Evidence: PMID 8898873, 11669511
   MetaNetX MNXR103988 Closed in the default model.

15. MAR05339, EC 3.5.1.-
   H2O + N-acetyl-S-[2-carboxy-1-(1H-imidazol-4-yl)ethyl]-L-cysteine -> acetate + S-[2-carboxy-1-(1H-imidazol-4-yl)ethyl]-L-cysteine  (cytosol)
   Genes: SIRT2 or SIRT6 or ACER3 or SIRT1 or SIRT5 or OARD1 or ACY3 or MACROD1 or NAAA or SIRT3 or NTAQ1 or NTAN1 or MACROD2 or SIRT7
   Evidence: PMID 11669511, 8898873 Closed in the default model.

Genes: CARNS1, CNDP2, CNDP1, DDC, HDC, HNMT, AOC1, MAOB, AOC3, AOC2, MAOA, ALDH3B1, ALDH3A1, ALDH3B2, ALDH1A3, HAL, FTCD, AMDHD1, UROC1, ELOVL5, ELOVL1, ELOVL4, ELOVL3, ELOVL7, ELOVL6, ELOVL2, SIRT2, SIRT6, ACER3, SIRT1, SIRT5, OARD1, ACY3, MACROD1, NAAA, SIRT3, NTAQ1, NTAN1, MACROD2, SIRT7, ALDH3A2, ALDH2, ALDH1B1, ALDH9A1, ALDH7A1

Subsystem: Histidine metabolism